Path2Models BMID000000141596: Biosynthesis of unsaturated fatty acids
Organism: Conexibacter woesei (strain DSM 14684 / JCM 11494 / NBRC 100937 / ID131577)
9 reactions and 23 genes.
The model assigns no subsystems; reactions are grouped by the KEGG pathway of their KEGG reaction, so a group may be only a fragment of its pathway. Arrows are two-way because the pipeline did not curate directions.

- H(+) + NADH(2-) + (2E)-Octadecenoyl-[acp] <=> Octadecanoyl-[acyl-carrier protein] + NAD(+) in the intracellular. R07765 (EC 1.3.1.93), encoded by Cwoe_4156.
- Oleoyl-[acyl-carrier protein] + 2 H2O + an oxidized electron acceptor <=> Octadecanoyl-[acyl-carrier protein] + AH2 + dioxygen in the intracellular. Acyl-[acyl-carrier-protein],hydrogen-donor:oxygen oxidoreductase (EC 1.14.19.2), encoded by Cwoe_4186.
- 2 H(+) + 2 ferrocytochrome b5 + stearoyl-CoA(4-) + dioxygen <=> 2 ferricytochrome b5 + 2 H2O + oleoyl-CoA(4-) in the intracellular. steroyl-CoA,hydrogen-donor:oxygen oxidoreductase (EC 1.14.19.1), encoded by Cwoe_4186 or MetaCyc_GH82_1412_MONOMER or MetaCyc_GH82_3791_MONOMER or MetaCyc_GH82_5709_MONOMER or MetaCyc_GH82_4220_MONOMER or MetaCyc_GH82_5028_MONOMER.
- CO(2) + 3-Oxostearoyl-[acp] + holo-[acyl-carrier protein] <=> carboxyacetyl-[acyl-carrier protein] + palmitoyl-[acyl-carrier protein] in the intracellular. R07762 (EC 2.3.1.179, 2.3.1.199, 2.3.1.41), encoded by Cwoe_4158.
- H(+) + 3-Oxostearoyl-[acp] + NADPH <=> 3-Hydroxyoctadecanoyl-[acp] + NADP(+) in the intracellular. R07763 (EC 1.1.1.100), encoded by Cwoe_0110 or Cwoe_0120 or Cwoe_0196 or Cwoe_0409 or Cwoe_0668 or Cwoe_1585 or Cwoe_2353 or Cwoe_4011 or Cwoe_4132 or Cwoe_4160.
- H(+) + 3-oxooctadecanoyl-CoA(4-) + NADPH <=> 3-hydroxyoctadecanoyl-CoA(4-) + NADP(+) in the intracellular. R07759 (EC 1.1.1.-, 1.1.1.211, 1.1.1.330), encoded by Cwoe_0110 or Cwoe_0120 or Cwoe_0196 or Cwoe_0409 or Cwoe_0668 or Cwoe_1585 or Cwoe_2353 or Cwoe_4011 or Cwoe_4132 or Cwoe_4160.
- H2O + (2E,6Z,9Z,12Z,15Z,18Z)-Tetracosahexa-2,6,9,12,15,18-enoyl-CoA <=> (6Z,9Z,12Z,15Z,18Z)-3-Hydroxytetracosapenta-6,9,12,15,18-enoyl-CoA in the intracellular. R07951 (EC 4.2.1.-), encoded by Cwoe_1505.
- H2O + (2E,6Z,9Z,12Z,15Z,18Z,21Z)-Tetracosahepta-2,6,9,12,15,18,21-enoyl- CoA <=> (6Z,9Z,12Z,15Z,18Z,21Z)-3-Hydroxytetracosahexa-6,9,12,15,18,21- enoyl-CoA in the intracellular. R07935 (EC 4.2.1.-, 4.2.1.74), encoded by Cwoe_1505.
- H2O + palmitoyl-CoA <=> H(+) + palmitate + CoA in the intracellular. Palmitoyl-CoA hydrolase (EC 3.1.2.2, 3.1.2.22), encoded by Cwoe_0411 or Cwoe_1388 or Cwoe_1423 or Cwoe_2675.

Genes: Cwoe_4156, Cwoe_4158, Cwoe_0110, Cwoe_0120, Cwoe_0196, Cwoe_0409, Cwoe_0668, Cwoe_1585, Cwoe_2353, Cwoe_4011, Cwoe_4132, Cwoe_4160, Cwoe_1505, Cwoe_4186, MetaCyc_GH82_1412_MONOMER, MetaCyc_GH82_3791_MONOMER, MetaCyc_GH82_5709_MONOMER, MetaCyc_GH82_4220_MONOMER, MetaCyc_GH82_5028_MONOMER, Cwoe_0411, Cwoe_1388, Cwoe_1423, Cwoe_2675